One subsystem of AGORA2 Helicobacter pylori GAM105Ai, a genome-scale metabolic model of Helicobacter pylori GAM105Ai, version 2.01: 5 reactions and 8 genes.
Reactions are grouped by the subsystem they have in other AGORA2 strains.

1. Arginase, EC 3.5.3.1
   L-arginine + H2O -> Ornithine + Urea  (cytoplasm)
   Genes: HMPREF1394_RS03070 or WP_001927134.1

2. Glycine Amidinotransferase, Cytosolic, EC 2.1.4.1
   L-arginine + Glycine <-> guanidinoacetic acid + Ornithine  (cytoplasm)
   Genes: HMPREF1394_RS02845 or WP_001155108.1

3. Ornithine Decarboxylase, EC 4.1.1.17
   H+ + Ornithine -> CO2 + Putrescine  (cytoplasm)
   Genes: HMPREF1394_RS07780 or WP_001928170.1

4. Spermidine Synthase, EC 2.5.1.16
   S-Adenosylmethioninamine + Putrescine -> 5-Methylthioadenosine + H+ + Spermidine  (cytoplasm)
   Genes: WP_001928690.1 or HMPREF1394_RS10010

5. L-Glutamate 5-Semialdehyde Dehydratase (Spontaneous)
   L-Glutamate 5-semialdehyde -> 1-Pyrroline-5-carboxylate + H2O + H+  (cytoplasm)

Subsystem: Urea cycle